One subsystem of AGORA2 Escherichia coli C 34666, a genome-scale metabolic model of Escherichia coli C 34666, version 2.01: 5 reactions and 3 genes.

1. GD1b synthase
   CMP-N-acetyl-beta-neuraminate(2-) + ganglioside GM1 <=> CMP + GD1b + H+  (cytosol)
   Genes: ECC34666_RS21015 or WP_000347235.1

2. GD2 synthase
   N-Acetyl-D-galactosaminyl-1,4-beta-N-acetylneuraminyl-2,3-alpha-D- galactosyl-1,4-beta-D-glucosylceramide + CMP-N-acetyl-beta-neuraminate(2-) <=> CMP + GD2 + H+  (cytosol)
   Genes: WP_000347235.1 or ECC34666_RS21015

3. GQ1 synthase
   CMP-N-acetyl-beta-neuraminate(2-) + GT1a <=> CMP + GQ1 + H+  (cytosol)
   Genes: ECC34666_RS21015 or WP_000347235.1

4. GT1b synthase
   CMP-N-acetyl-beta-neuraminate(2-) + N-acetylneuraminosyl-D-galactosyl-N-acetyl-D-galactosaminyl-(N-acetylneuraminosyl)-D-galactosyl-D-glucosylceramide dianion <=> CMP + GT1b + H+  (cytosol)
   Genes: WP_000347235.1 or ECC34666_RS21015

5. Sialidase, Cytosol (Neu2)
   GT1b + H2O => N-acetylneuraminate + GD1b  (cytosol)
   Genes: WP_003956539.1

Subsystem: O-glycan degradation